Generic genome-scale metabolic model of Homo sapiens (jyryu3161/troppo): Fatty acid desaturation (even-chain)
Organism: Homo sapiens
5 reactions and 5 genes.

reaction | equation | compartment | EC | gene rule | PMID
Stearoyl Coenzyme A 9-Desaturase | H+ + myristoyl-CoA + NADPH + O2 -> (9E)-tetradecenoyl-CoA + 2 H2O + NADP+ | cytosol | 1.14.19.1 | SCD or SCD5 | -
Stearoyl Coenzyme A 9-Desaturase | H+ + NADPH + O2 + stearoyl-CoA -> cis-vaccenoyl-CoA + 2 H2O + NADP+ | cytosol | 1.14.19.1 | SCD or SCD5 | -
Stearoyl Coenzyme A 9-Desaturase | H+ + NADPH + O2 + stearoyl-CoA -> (7Z)-octadecenoyl-CoA + 2 H2O + NADP+ | cytosol | 1.14.19.1 | SCD or SCD5 | -
HMR 2359 | H+ + NADPH + O2 + oleoyl-CoA -> (6Z,9Z)-octadecadienoyl-CoA + 2 H2O + NADP+ | cytosol | 1.14.19.- | FADS2 or FADS1 or FADS3 | -
HMR 2365 | (8Z,11Z)-eicosadienoyl-CoA + H+ + NADPH + O2 -> (5Z,8Z,11Z)-eicosatrienoyl-CoA + 2 H2O + NADP+ | cytosol | 1.14.19.- | FADS2 or FADS1 or FADS3 | -

Genes: SCD, SCD5, FADS2, FADS1, FADS3